De Novo Triacylglycerol Biosynthesis TG(a-21:0/a-21:0/a-25:0) (SMP0038345, PW039249)

Organism: Homo sapiens
Category: Metabolic

Summary
A triglyceride (TG, triacylglycerol, TAG, or triacylglyceride) is an ester derived from glycerol and three fatty acids. Triglycerides are the main constituents of body fat in humans and other animals, as well as vegetable fat. They are also present in the blood to enable the bidirectional transference of adipose fat and blood glucose from the liver, and are a major component of human skin oils. (Wikipedia) De novo biosynthesis of triglycerides is also known as the phosphatidic acid pathway, and it is mainly associated with the liver and adipose tissue. All membrane-localized enzymes are coloured dark green in the image. First, dihydroxyacetone phosphate (or glycerone phosphate) from glycolysis is used by the cytosolic enzyme glycerol-3-phosphate dehydrogenase [NAD(+)] to synthesize sn-glycerol 3-phosphate. Second, the mitochondrial outer membrane enzyme glycerol-3-phosphate acyltransferase esterifies an acyl-group to the sn-1 position of sn-glycerol 3-phosphate to form 1-acyl-sn-glycerol 3-phosphate (lysophosphatidic acid or LPA). The next three steps are localized to the endoplasmic reticulum membrane. The enzyme 1-acyl-sn-glycerol-3-phosphate acyltransferase converts LPA into phosphatidic acid (1,2-diacyl-sn-glycerol 3-phosphate) by esterifying an acyl-group to the sn-2 position of the glycerol backbone. Next, magnesium-dependent phosphatidate phosphatase catalyzes the conversion of phosphatidic acid into diacylglycerol. Last, the enzyme diacylglycerol O-acyltransferase synthesizes triacylglycerol from diacylglycerol and a fatty acyl-CoA.

Reactions and transport
1. NADH + Dihydroxyacetone phosphate + Hydrogen Ion => NAD + Glycerol 3-phosphate; catalysed by Glycerol-3-phosphate dehydrogenase [NAD(+)], cytoplasmic (GPD1)
2. Anteisoheneicosanoyl-CoA + Glycerol 3-phosphate => Coenzyme A + LPA(a-21:0/0:0); catalysed by Glycerol-3-phosphate acyltransferase 1, mitochondrial (GPAM)
3. Anteisoheneicosanoyl-CoA + LPA(a-21:0/0:0) => Coenzyme A + PA(a-21:0/a-21:0); catalysed by 1-acyl-sn-glycerol-3-phosphate acyltransferase alpha (AGPAT1)
4. Water + PA(a-21:0/a-21:0) => DG(a-21:0/a-21:0/0:0) + Phosphate; catalysed by Phosphatidate phosphatase LPIN1 (LPIN1)
5. DG(a-21:0/a-21:0/0:0) + Anteisopentacosanoyl-CoA => Coenzyme A + TG(a-21:0/a-21:0/a-25:0); catalysed by Diacylglycerol O-acyltransferase 1 (DGAT1)

Linked pathways
Glycolysis via Dihydroxyacetone phosphate

Proteins
Glycerol-3-phosphate acyltransferase 1, mitochondrial (GPAM, Q9HCL2); Glycerol-3-phosphate dehydrogenase [NAD(+)], cytoplasmic (GPD1, P21695); 1-acyl-sn-glycerol-3-phosphate acyltransferase alpha (AGPAT1, Q99943); Diacylglycerol O-acyltransferase 1 (DGAT1, O75907); Phosphatidate phosphatase LPIN1 (LPIN1, Q14693)

Metabolites
Anteisoheneicosanoyl-CoA; Anteisopentacosanoyl-CoA; Coenzyme A; DG(a-21:0/a-21:0/0:0); Dihydroxyacetone phosphate; Glycerol 3-phosphate; Hydrogen Ion; LPA(a-21:0/0:0); NAD; NADH; PA(a-21:0/a-21:0); Phosphate; TG(a-21:0/a-21:0/a-25:0); Water

References
PMID 18238778, PMID 21873652, PMID 16214399, PMID 8944226, PMID 24549054, PMID 7772607, PMID 14702039, PMID 17974005